One subsystem of Path2Models BMID000000142089, a genome-scale metabolic model of Xylella fastidiosa (strain GB514): 1 reaction and 4 genes.
The model assigns no subsystems; reactions are grouped by the KEGG pathway of their KEGG reaction, so a group may be only a fragment of its pathway. Arrows are two-way because the pipeline did not curate directions.

- H(+) + malonyl-CoA(5-) + ADP + phosphate <=> acetyl-CoA(4-) + ATP + bicarbonate in the intracellular. Acetyl-CoA:carbon-dioxide ligase (ADP-forming) (EC 6.4.1.2), encoded by XFLM_05420 or XFLM_05425 or XFLM_06115 or XFLM_09015. KEGG R00742.

Subsystem: Aflatoxin biosynthesis